# Cardiolipin Biosynthesis CL(22:5(4Z,7Z,10Z,13Z,16Z)/18:2(9Z,12Z)/20:2(11Z,14Z)/20:3(11Z,14Z,17Z)) (SMP0243332)

Organism: Homo sapiens
Category: Metabolite Pathway / Metabolic

## Description
Cardiolipin (CL) is an important component of the inner mitochondrial membrane where it constitutes about 20% of the total lipid composition. It is essential for the optimal function of numerous enzymes that are involved in mitochondrial energy metabolism (Wikipedia). Cardiolipin biosynthesis occurs mainly in the mitochondria, but there also exists an alternative synthesis route for CDP-diacylglycerol that takes place in the endoplasmic reticulum. This second route may supplement this pathway. All membrane-localized enzymes are coloured dark green in the image. First, dihydroxyacetone phosphate (or glycerone phosphate) from glycolysis is used by the cytosolic enzyme glycerol-3-phosphate dehydrogenase [NAD(+)] to synthesize sn-glycerol 3-phosphate. Second, the mitochondrial outer membrane enzyme glycerol-3-phosphate acyltransferase esterifies an acyl-group to the sn-1 position of sn-glycerol 3-phosphate to form 1-acyl-sn-glycerol 3-phosphate (lysophosphatidic acid or LPA). Third, the enzyme 1-acyl-sn-glycerol-3-phosphate acyltransferase converts LPA into phosphatidic acid (PA or 1,2-diacyl-sn-glycerol 3-phosphate) by esterifying an acyl-group to the sn-2 position of the glycerol backbone. PA is then transferred to the inner mitochondrial membrane to continue cardiolipin synthesis. Fourth, magnesium-dependent phosphatidate cytidylyltransferase catalyzes the conversion of PA into CDP-diacylglycerol. Fifth, CDP-diacylglycerol--glycerol-3-phosphate 3-phosphatidyltransferase synthesizes phosphatidylglycerophosphate (PGP). Sixth, phosphatidylglycerophosphatase and protein-tyrosine phosphatase dephosphorylates PGP to form phosphatidylglycerol (PG). Last, cardiolipin synthase catalyzes the synthesis of cardiolipin by transferring a phosphatidyl group from a second CDP-diacylglycerol to PG. It requires a divalent metal cation cofactor.

## Reactions among these elements
1. Dihydroxyacetone phosphate + NADH => Glycerol 3-phosphate + NAD; catalysed by Glycerol-3-phosphate dehydrogenase [NAD(+)], cytoplasmic (GPD1)
2. Osbondoyl-CoA + Glycerol 3-phosphate => Coenzyme A + LysoPA(22:5(4Z,7Z,10Z,13Z,16Z)/0:0); catalysed by Glycerol-3-phosphate acyltransferase (GPAM)
3. LysoPA(22:5(4Z,7Z,10Z,13Z,16Z)/0:0) + Linoleoyl-CoA => PA(22:5(4Z,7Z,10Z,13Z,16Z)/18:2(9Z,12Z)) + Coenzyme A; catalysed by 1-Acyl-sn-glycerol-3-phosphate acyltransferase epsilon (AGPAT5)
4. Cytidine triphosphate + PA(22:5(4Z,7Z,10Z,13Z,16Z)/18:2(9Z,12Z)) => Pyrophosphate + CDP-DG(22:5(4Z,7Z,10Z,13Z,16Z)/18:2(9Z,12Z)); catalysed by Phosphatidate cytidylyltransferase 2 (CDS2)
5. CDP-DG(22:5(4Z,7Z,10Z,13Z,16Z)/18:2(9Z,12Z)) + Glycerol 3-phosphate => PGP(22:5(4Z,7Z,10Z,13Z,16Z)/18:2(9Z,12Z)) + Cytidine monophosphate; catalysed by CDP-diacylglycerol--glycerol-3-phosphate 3-phosphatidyltransferase, mitochondrial (PGS1)

## Proteins
Glycerol-3-phosphate dehydrogenase [NAD(+)], cytoplasmic (GPD1, P21695); 1-Acyl-sn-glycerol-3-phosphate acyltransferase epsilon (AGPAT5, Q9NUQ2); Phosphatidate cytidylyltransferase 2 (CDS2, O95674); CDP-diacylglycerol--glycerol-3-phosphate 3-phosphatidyltransferase, mitochondrial (PGS1, Q32NB8); Phosphatidylglycerophosphatase and protein-tyrosine phosphatase 1 (PTPMT1, Q8WUK0); Cardiolipin synthase (CRLS1, Q9UJA2); Glycerol-3-phosphate acyltransferase

## Genes in the diagram
GPAM

## Metabolites
CDP-DG(22:5(4Z,7Z,10Z,13Z,16Z)/18:2(9Z,12Z)); Coenzyme A; Cytidine monophosphate; Cytidine triphosphate; Dihydroxyacetone phosphate; Glycerol 3-phosphate; Hydrogen Ion; Linoleoyl-CoA; LysoPA(22:5(4Z,7Z,10Z,13Z,16Z)/0:0); NAD; NADH; Osbondoyl-CoA; PA(22:5(4Z,7Z,10Z,13Z,16Z)/18:2(9Z,12Z)); PG(16:0/16:0); PGP(22:5(4Z,7Z,10Z,13Z,16Z)/18:2(9Z,12Z)); Phosphate; Pyrophosphate; Water

## References
PMID 16678169, PMID 21173190, PMID 22409430, PMID 16460752, PMID 24549054, PMID 7772607, PMID 14702039, PMID 17974005